521006.8 (emmamglass/PATHGENN): Sulfur metabolism
Organism: Neisseria gonorrhoeae NCCP11945
3 reactions and 3 genes.
The model file names no subsystems; reactions are grouped by the subsystem or pathway that their identifiers have in BiGG, VMH, KEGG or MetaCyc, so a group may be only a fragment of its pathway.
The model names genes by KEGG entries, such as azd:CDA09_01115. These are probably homologs, not this organism's own genes.

1. hydrogen-sulfide:flavocytochrome c oxidoreductase (rxn16341_c), EC 1.8.2.3
   2 Cytochrome c3+ + H2S <=> S + H+ + 2 Cytochrome c2+  (cytosol)
   Genes: azd:CDA09_01115

2. thiosulfate:cyanide sulfurtranserase (rxn01416_c), EC 2.8.1.1
   HCN + H2S2O3 <=> Thiocyanate + H+ + Sulfite  (cytosol)
   Genes: bri:FDF13_08965

3. Phosphoadenylyl-Sulfate Reductase (Thioredoxin) (rxn33736_c), EC 1.8.4.8
   3-phosphoadenylylsulfate + trdrd <=> Adenosine 3-5-bisphosphate + H+ + Sulfite + trdox  (cytosol)
   Genes: mthm:FZP57_04195